No description (dengxiao01/model_contorl): Arginine and proline metabolism
Organism: Dictyostelium discoideum
10 reactions and 10 genes.
The model file names no subsystems; reactions are grouped by the subsystem or pathway that their identifiers have in BiGG, VMH, KEGG or MetaCyc, so a group may be only a fragment of its pathway.

1. mnxr102209, EC 4.1.1.17, 4.1.1.19, 4.1.1.86
   putrescine + CO2 <-> H(+) + L-ornithine  (generic compartment 1)
   Genes: odc;DDB_G0281109

2. mnxr95377, EC 3.5.1.14, 3.5.1.16, 3.5.1.17
   acetate + L-ornithine <-> N(2)-acetyl-L-ornithine + H2O  (generic compartment 1)
   Genes: argE;aodD;DDB_G0267380

3. mnxr102302, EC 1.5.1.2
   (S)-1-pyrroline-5-carboxylate + 2 H(+) + NADPH <-> L-proline + NADP(+)  (generic compartment 1)
   Genes: pycr1;DDB_G0288671 or pycr2;DDB_G0269410

4. mnxr95530, EC 1.2.1.38
   N-acetyl-L-glutamate 5-semialdehyde + NADP(+) + phosphate <-> N-acetyl-L-glutamyl 5-phosphate + H(+) + NADPH  (generic compartment 1)
   Genes: argC;DDB_G0286257

5. mnxr95256, EC 2.7.2.8
   N-acetyl-L-glutamyl 5-phosphate + ADP <-> ATP + N-acetyl-L-glutamate  (generic compartment 1)
   Genes: argC;DDB_G0286257

6. mnxr190531, EC 2.3.1.1, 2.3.1.183, 6.3.4.16
   acetyl-CoA + L-glutamate <-> H(+) + CoA + N-acetyl-L-glutamate  (generic compartment 1)
   Genes: argJ;arg7;DDB_G0291916

7. mnxr125830, EC 4.2.1.109
   5-methylsulfanyl-2,3-dioxopentyl phosphate + H2O <-> S-methyl-5-thio-D-ribulose 1-phosphate  (generic compartment 1)
   Genes: DDB_G0284915

8. mnxr190583, EC 4.1.1.19, 4.1.1.50
   (S)-S-adenosyl-L-methionine + H(+) <-> S-adenosyl 3-(methylsulfanyl)propylamine + CO2  (generic compartment 1)
   Genes: amd1;DDB_G0275567

9. mnxr95186, EC 2.6.1.19
   succinate semialdehyde + L-glutamate <-> 4-aminobutanoate + 2-oxoglutarate  (generic compartment 1)
   Genes: gabT;DDB_G0268104

10. mnxr96485, EC 6.3.4.16, 6.3.5.5
   carbamoyl phosphate + 2 H(+) + 2 ADP + L-glutamate + phosphate <-> L-glutamine + 2 ATP + hydrogencarbonate + H2O  (generic compartment 1)
   Genes: pyr1-3;DDB_G0276335